One subsystem of blankName (QuantitativeBiology/ai-hackathon-humangem), a genome-scale metabolic model of Homo sapiens: 53 reactions and 68 genes.

reaction | equation | compartment | EC | gene rule | PMID
L-Valine:2-oxoglutarate aminotransferase | AKG + valine => 3-methyl-2-oxobutyrate + glutamate | cytosol | 2.6.1.42 | BCAT1 | -
Formation of 2-Hydroxy-Isovalerate | 3-methyl-2-oxobutyrate + H+ + NADH <=> NAD+ + 2-Hydroxy-Isovalerate | cytosol | 1.1.1.27 | LDHB or LDHA or LDHC or LDHAL6A or LDHD or LDHAL6B | 1429566
L-Leucine:2-oxoglutarate aminotransferase | AKG + isoleucine => 2-oxo-3-methylvalerate + glutamate | cytosol | 2.6.1.42 | BCAT1 | -
Formation of 2-Hydroxy-3-Methyl-Valerate | 2-oxo-3-methylvalerate + H+ + NADH <=> NAD+ + 2-Hydroxy-3-Methyl-Valerate | cytosol | 1.1.1.27 | LDHB or LDHA or LDHC or LDHAL6A or LDHD or LDHAL6B | 1429566
(S)-Methylmalonate semialdehyde:NAD+ oxidoreductase | 2-methyl-3-oxopropanoate + H2O + NAD+ => 2 H+ + methylmalonate + NADH | cytosol | 1.2.1.3 | ALDH3A2 or ALDH2 or ALDH1B1 or ALDH9A1 or ALDH7A1 | 10947204, 10989432, 1527093, 16683190, 8120000, 8155713, 8634152, 9787093
L-Leucine:2-oxoglutarate aminotransferase | AKG + leucine => 4-methyl-2-oxopentanoate + glutamate | cytosol | 2.6.1.42, 2.6.1.6 | BCAT1 | -
MAR06924 | 4-methyl-2-oxopentanoate + O2 => beta-hydroxy-beta-methylbutyrate + CO2 | cytosol | 1.13.11.- | ALOXE3 or ALOX12B or IDO2 | 11027593, 11027593, 11027593, 11027593
MAR06925 | 4-methyl-2-oxopentanoate + H+ + NADH <=> alpha-hydroxyisocaproic acid + NAD+ | cytosol | 1.1.1.- | HSD17B14 or HSD3B7 or DHRS2 or HTATIP2 or RDH10 or MDH1B or RDH12 or CBR4 or CTBP1 or RDH13 or BDH2 or HSD11B1L or SDR9C7 or SDR16C5 or HSD11B2 or SDR42E2 or SDR42E1 or WWOX or AKR1C1 or ADH5 or AKR1B10 or HSD17B11 or AKR1C4 or HSD17B8 or AKR1B15 or RDH14 | 6434570, 6688766
MAR06927 | 2-methylglutaconic acid + CoA + H+ <=> 2-methylglutaconyl-CoA + H2O | mitochondria | 6.4.1.4 | MCCC1 and MCCC2 | 7059658
MAR06926 | 2-methylglutaconyl-CoA + ADP + H+ + Pi <=> ATP + HCO3- + tiglyl-CoA | mitochondria | 6.4.1.4 | MCCC1 and MCCC2 | 7059658
propanoyl-CoA:carbon-dioxide ligase (ADP-forming) | ATP + HCO3- + propanoyl-CoA => ADP + H+ + methylmalonyl-CoA + Pi | mitochondria | 6.4.1.3 | PCCB and PCCA | 2740237, 6765947
Methylmalonyl-CoA epimerase | methylmalonyl-CoA => (R)-methylmalonyl-CoA | mitochondria | 5.1.99.1 | MCEE | 11481338, 2862845, 3071715, 13934211, 11481338
(R)-Methylmalonyl-CoA CoA-carbonylmutase | (R)-methylmalonyl-CoA => succinyl-CoA | mitochondria | 5.4.99.2 | MMUT | 2453061, 6124211, 9285782
(S)-methylmalonyl-CoA carboxy-lyase (propanoyl-CoA-forming) | H+ + methylmalonyl-CoA => CO2 + propanoyl-CoA | mitochondria | 4.1.1.9 | MLYCD | -
Propionyladenylate:CoA propionyltransferase | AMP + H+ + propanoyl-CoA <=> CoA + propinol adenylate | mitochondria | 6.2.1.1, 6.2.1.17 | ACSS3 or ACSS2 or ACSS1 | 10843999, 1924964, 2009071, 2884217, 7341659
(S)-Methylmalonyl Coenzyme A Hydrolase | H2O + methylmalonyl-CoA <=> CoA + H+ + methylmalonate | mitochondria | 3.1.2.17 | - | 3071714, 6885824
(S)-Methylmalonyl-CoA hydrolase | CoA + H+ + methylmalonate => (R)-methylmalonyl-CoA + H2O | mitochondria | 3.1.2.17, 1.2.1.18 | ALDH6A1 | 3071714, 6885824
3-Methylcrotonoyl-CoA:carbon-dioxide ligase (ADP-forming) | 3-methylcrotonyl-CoA + ATP + HCO3- => 3-methylglutaconyl-CoA + ADP + H+ + Pi | mitochondria | 6.4.1.4 | MCCC1 and MCCC2 | 11401427
(S)-3-Hydroxy-3-methylglutaryl-CoA hydro-lyase (trans-3-methylglutaconyl-CoA-forming) | 3-methylglutaconyl-CoA + H2O <=> HMG-CoA | mitochondria | 4.2.1.18 | AUH | 3071703
Formation of 3-Methyl-Glutaconate | 3-methylglutaconyl-CoA + H2O => CoA + H+ + 3-Methyl-Glutaconate | mitochondria | - | - | 7603789
(2S,3S)-3-Hydroxy-2-methylbutanoyl-CoA hydro-liase | H2O + tiglyl-CoA => (S)-3-hydroxy-2-methylbutyryl-CoA | mitochondria | 4.2.1.17 | ECHS1 | 10671535, 12467702
(2S,3S)-3-hydroxy-2-methylbutanoyl-CoA:NAD+ oxidoreductase | (S)-3-hydroxy-2-methylbutyryl-CoA + NAD+ <=> 2-methylacetoacetyl-CoA + H+ + NADH | mitochondria | 1.1.1.178, 1.1.1.35 | HSD17B10 or HADH | 10329704, 7639524, 8687463
acetyl-CoA:propanoyl-CoA 2-C-acetyltransferase | 2-methylacetoacetyl-CoA + CoA => acetyl-CoA + propanoyl-CoA | mitochondria | 2.3.1.16 | HADHA and HADHB and ACAA2 | 10064897, 1121274, 15043762, 2575092, 6378901, 7958339
Acetylation of Isoleucine | acetyl-CoA + isoleucine => CoA + H+ + Acetyl Isoleucine (Chemspider Id: 9964364) | mitochondria | - | - | 24816252
Acetylation of Leucine | acetyl-CoA + leucine => CoA + H+ + N-Acetylleucine | mitochondria | - | - | 24816252
Formation of 2-Methyl-3-Hydroxy-Butyrate | (S)-3-hydroxy-2-methylbutyryl-CoA + H2O => CoA + H+ + 2-Methyl-3-Hydroxy-Butyrate | mitochondria | - | - | 10755375, 1861461, 8487503
(S)-3-Hydroxyisobutyryl-CoA hydro-lyase | H2O + methacrylyl-CoA => 3-hydroxyisobutyryl-CoA | mitochondria | 4.2.1.17 | ECHS1 | 10671535, 12467702
3-Hydroxy-2-methylpropanoyl-CoA hydrolase | 3-hydroxyisobutyryl-CoA + H2O => 3-hydroxyisobutyrate + CoA + H+ | mitochondria | 3.1.2.4 | HIBCH | 11580916, 8188708, 8824301
3-Hydroxy-2-methylpropanoate:NAD+ oxidoreductase | 3-hydroxyisobutyrate + NAD+ => 2-methyl-3-oxopropanoate + H+ + NADH | mitochondria | 1.1.1.31, 1.1.1.35 | HSD17B10 or HIBADH or HADH | 10329704, 10989433, 16466957, 16794601, 6773478, 8313870, 8687463
MAR03761 | 2-methyl-3-oxopropanoate + CoA + NAD+ => (R)-methylmalonyl-CoA + H+ + NADH | mitochondria | 1.2.1.18 | ALDH6A1 | 10989432, 2768248
2-Methyl-3-oxopropanoate:NAD+ oxidoreductase (CoA-propanoylating) | 2-methyl-3-oxopropanoate + CoA + NAD+ => CO2 + NADH + propanoyl-CoA | mitochondria | 1.2.1.27 | ALDH6A1 | 10989432, 1527093, 2768248, 8120000
L-3-amino-isobutanoate:2-oxoglutarate aminotransferase | 2-methyl-3-oxopropanoate + glutamate <=> AKG + L-3-amino-isobutanoate | mitochondria | 2.6.1.22 | ABAT | -
L-Valine:2-oxoglutarate aminotransferase | AKG + valine => 3-methyl-2-oxobutyrate + glutamate | mitochondria | 2.6.1.42 | BCAT2 | 12234469, 12504794, 8938168, 9681479, 974100
MAR20174 | 3-methyl-2-oxobutyrate + H+ + thiamin-PP => CO2 + 2-(2-methyl-1-hydroxypropyl)thiamine diphosphate | mitochondria | 1.2.4.4 | BCKDHA and BCKDHB | 29752936
3-methyl-2-oxobutanoate:[dihydrolipoyllysine-residue (2-methylpropanoyl)transferase] lipoyllysine 2-oxidoreductase (decarboxylating, acceptor-2-methylpropanoylating) | lipoamide + 2-(2-methyl-1-hydroxypropyl)thiamine diphosphate => S-(2-methylpropanoyl)-dihydrolipoamide + thiamin-PP | mitochondria | 1.2.4.4 | BCKDHB and DBT and BCKDHA | 11839747, 12387880, 15576032
2-methylpropanoyl-CoA:enzyme N6-(dihydrolipoyl)lysine S-(2-methylpropanoyl)transferase | CoA + S-(2-methylpropanoyl)-dihydrolipoamide <=> dihydrolipoamide + isobutyryl-CoA | mitochondria | 2.3.1.168 | DBT | 9665099, 2699399, 9665099, 2699399
MAR20175 | 2-oxo-3-methylvalerate + H+ + thiamin-PP => CO2 + 2-(2-methyl-1-hydroxybutyl)thiamine diphosphate | mitochondria | 1.2.4.4 | BCKDHA and BCKDHB | 29752936
(S)-3-Methyl-2-oxopentanoate:[dihydrolipoyllysine-residue (2-methylpropanoyl)transferase] lipoyllysine 2-oxidoreductase (decarboxylating, acceptor-2-methylpropanoylating) | lipoamide + 2-(2-methyl-1-hydroxybutyl)thiamine diphosphate => S-(2-methylbutanoyl)-dihydrolipoamide + thiamin-PP | mitochondria | 1.2.4.4 | BCKDHB and DBT and BCKDHA | 11839747, 12387880, 15576032
(S)-2-methylbutanoyl-CoA:enzyme N6-(dihydrolipoyl)lysine S-(2-methylbutanoyl)transferase | CoA + S-(2-methylbutanoyl)-dihydrolipoamide => 2-methylbutyryl-CoA + dihydrolipoamide | mitochondria | 2.3.1.168 | DBT | 1943690
MAR20176 | 4-methyl-2-oxopentanoate + H+ + thiamin-PP => CO2 + 2-(3-methyl-1-hydroxybutyl)thiamine diphosphate | mitochondria | 1.2.4.4 | BCKDHA and BCKDHB | 29752936
4-methyl-2-oxopentanoate:[dihydrolipoyllysine-residue (2-methylpropanoyl)transferase] lipoyllysine 2-oxidoreductase (decarboxylating, acceptor-2-methylpropanoylating) | lipoamide + 2-(3-methyl-1-hydroxybutyl)thiamine diphosphate => S-(3-methylbutanoyl)-dihydrolipoamide + thiamin-PP | mitochondria | 1.2.4.4 | BCKDHB and DBT and BCKDHA | 11839747, 12387880, 15576032
3-methylbutanoyl-CoA:enzyme N6-(dihydrolipoyl)lysine S-(3-methylbutanoyl)transferase | CoA + S-(3-methylbutanoyl)-dihydrolipoamide => dihydrolipoamide + isovaleryl-CoA | mitochondria | 2.3.1.168 | DBT | 1943690
MAR03792 | 2-methyl-3-oxopropanoate + glutamate <=> AKG + D-3-amino-isobutanoate | mitochondria | 2.6.1.22, 2.6.1.40 | AGXT2 or ABAT | 5773299
L-Leucine:2-oxoglutarate aminotransferase | AKG + isoleucine => 2-oxo-3-methylvalerate + glutamate | mitochondria | 2.6.1.42 | BCAT2 | 12234469, 12504794, 8938168, 9681479, 974100
L-Leucine:2-oxoglutarate aminotransferase | AKG + leucine => 4-methyl-2-oxopentanoate + glutamate | mitochondria | 2.6.1.42, 2.6.1.6 | BCAT2 | 12234469, 12504794, 8938168, 9681479, 974100
(S)-Methylmalonate semialdehyde:NAD+ oxidoreductase | 2-methyl-3-oxopropanoate + H2O + NAD+ => 2 H+ + methylmalonate + NADH | mitochondria | 1.2.1.3, 1.2.3.1 | ALDH3A2 or ALDH2 or ALDH1B1 or AOX1 or ALDH9A1 or ALDH7A1 | 10947204, 10989432, 1527093, 16683190, 8120000, 8155713, 8634152, 9787093
(S)-Methylmalonate semialdehyde:oxygen oxidoreductase | 2-methyl-3-oxopropanoate + H2O + O2 => H+ + H2O2 + methylmalonate | cytosol | 1.2.3.1 | AOX1 | 11569919, 16143537
Methylmalonyl Coenzyme A Decarboxylase | H+ + methylmalonyl-CoA => CO2 + propanoyl-CoA | cytosol | 4.1.1.9 | MLYCD | 12123667, 12955715
Methylmalonyl Coenzyme A Decarboxylase, Peroxisomal | H+ + methylmalonyl-CoA => CO2 + propanoyl-CoA | peroxisome | 4.1.1.9 | MLYCD | 12123667, 12955715
Glycine N-Acyltransferase, Phenylacetate | glycine + phenylacetyl-CoA => CoA + H+ + Phenylacetylglycine_phacgly | cytosol | 2.3.1.13 | - | -
Formation of 3-Hydroxy-3-Methyl-Glutarate | H2O + HMG-CoA => CoA + H+ + 3-Hydroxy-3-Methyl-Glutarate | cytosol | - | - | 11755680, 20470824
Formation of 3-Methyl-Glutarate | H+ + NADPH + 3-Methyl-Glutaconate => NADP+ + 3-Methyl-Glutarate | cytosol | - | - | 20882351, 21050883
Formation of 3-Hydroxy-Isovalerate | H2O + 3-Hydroxyisovaleryl Coenzyme A => CoA + H+ + 3-Hydroxyisovaleric Acid | mitochondria | - | - | 4684367, 7116632

Genes: HADHA, HADHB, ACAA2, PCCB, PCCA, MCEE, MMUT, BCAT1, BCAT2, HSD17B10, HIBADH, HADH, ALDH6A1, ALDH3A2, ALDH2, ALDH1B1, ALDH9A1, ALDH7A1, DBT, BCKDHB, BCKDHA, ALOXE3, ALOX12B, IDO2, HSD17B14, HSD3B7, DHRS2, HTATIP2, RDH10, MDH1B, RDH12, CBR4, CTBP1, RDH13, BDH2, HSD11B1L, SDR9C7, SDR16C5, HSD11B2, SDR42E2, SDR42E1, WWOX, AKR1C1, ADH5, AKR1B10, HSD17B11, AKR1C4, HSD17B8, AKR1B15, RDH14, MCCC1, MCCC2, ABAT, MLYCD, ECHS1, HIBCH, AOX1, AUH, AGXT2, ACSS3, ACSS2, ACSS1, LDHB, LDHA, LDHC, LDHAL6A, LDHD, LDHAL6B

Subsystem: Valine, leucine, and isoleucine metabolism